Chlorocyclohexane and chlorobenzene degradation in an organism or community that the file does not name
Subsystem of S42_minglc_871_04-11-2021 (andreas-wagner-uzh/community-assembly-2022), a genome-scale metabolic model of an organism or community that the file does not name. It holds 3 reactions.
The model file names no subsystems; reactions are grouped by the subsystem or pathway that their identifiers have in BiGG, VMH, KEGG or MetaCyc, so a group may be only a fragment of its pathway.

reaction | equation | compartment | EC | gene rule | PMID
rxn03560 | O2 + Quinol -> 4-Hydroxymuconic semialdehyde | cytosol | - | - | -
Resorcinol,NADPH:oxogen oxidoreductase (2-hydroxylating) | NADPH + O2 + H+ + Resorcin -> H2O + NADP + Hydroxyquinol | cytosol | - | - | -
phenol,NADPH:oxygen oxidoreductase (2-hydroxylating) | NADPH + O2 + H+ + Quinol -> H2O + NADP + Hydroxyquinol | cytosol | - | - | -